One subsystem of SRR9222289.asm1 (Gibbons-Lab/2021_microbiome_course_data), a genome-scale metabolic model of an organism or community that the file does not name: 26 reactions and 12 genes.
The model file names no subsystems; reactions are grouped by the subsystem or pathway that their identifiers have in BiGG, VMH, KEGG or MetaCyc, so a group may be only a fragment of its pathway.

1. Adenylate kinase (Inorganic triphosphate), EC 2.7.4.3
   AMP + Inorganic triphosphate ⇌ ADP + Diphosphate  (cytosol)
   Genes: k141_40_82

2. Adenylate kinase (Inorganic triphosphate)
   AMP + Inorganic triphosphate ⇌ ADP + Diphosphate  (cytosol)
   Genes: k141_40_82

3. NCAIR synthetase and NCAIR mutase
   5-amino-1-(5-phospho-D-ribosyl)imidazole + ATP + Bicarbonate → 5-amino-1-(5-phospho-D-ribosyl)imidazole-4-carboxylate + ADP + H+ + Phosphate  (cytosol)
   Genes: k141_148_11

4. ATP pyridoxal 5'-phosphotransferase
   ATP + Pyridoxamine → ADP + Pyridoxamine 5'-phosphate + H+  (cytosol)
   Genes: k141_10_105

5. CMP deaminase, EC 3.5.4.12
   CMP + H2O + H+ → Ammonium + UMP  (cytosol)
   Genes: k141_87_46

6. CTP synthase  NH3, EC 6.3.4.2
   ATP + Ammonium + UTP → ADP + CTP + 2 H+ + Phosphate  (cytosol)
   Genes: k141_128_57

7. Dihydoorotic acid dehydrogenase NAD
   (S)-Dihydroorotate + Nicotinamide adenine dinucleotide → H+ + Nicotinamide adenine dinucleotide - reduced + Orotate  (cytosol)
   Genes: k141_10_54

8. Deoxyribokinase
   ATP + Deoxyribose → 2-Deoxy-D-ribose 5-phosphate + ADP + H+  (cytosol)
   Genes: k141_175_53

9. Deoxyuridine phosphorylase
   Deoxyuridine + Phosphate ⇌ 2-Deoxy-D-ribose 1-phosphate + Uracil  (cytosol)
   Genes: k141_168_8

10. Purine-nucleoside phosphorylase (Deoxyadenosine)
   Deoxyadenosine + Phosphate ⇌ 2-Deoxy-D-ribose 1-phosphate + Adenine  (cytosol)
   Genes: k141_168_8

11. Purine-nucleoside phosphorylase (Deoxyguanosine)
   Deoxyguanosine + Phosphate ⇌ 2-Deoxy-D-ribose 1-phosphate + Guanine  (cytosol)
   Genes: k141_168_8

12. Purine-nucleoside phosphorylase (Deoxyinosine)
   Deoxyinosine + Phosphate ⇌ 2-Deoxy-D-ribose 1-phosphate + Hypoxanthine  (cytosol)
   Genes: k141_168_8

13. Purine-nucleoside phosphorylase (Inosine)
   Inosine + Phosphate ⇌ Hypoxanthine + Alpha-D-Ribose 1-phosphate  (cytosol)
   Genes: k141_168_8

14. Purine-nucleoside phosphorylase (Adenosine)
   Adenosine + Phosphate ⇌ Adenine + Alpha-D-Ribose 1-phosphate  (cytosol)
   Genes: k141_168_8

15. Purine-nucleoside phosphorylase (Xanthosine)
   Phosphate + Xanthosine ⇌ Alpha-D-Ribose 1-phosphate + Xanthine  (cytosol)
   Genes: k141_168_8

16. Pyrimidine-nucleoside phosphorylase (cytosine)
   Cytidine + Phosphate ⇌ Cytosine + Alpha-D-Ribose 1-phosphate  (cytosol)

17. Glutamyl-tRNA synthetase
   ATP + L-Glutamate + TRNA (Glu) → AMP + L-Glutamyl-tRNA(Glu) + Diphosphate  (cytosol)
   Genes: k141_60_36

18. 5-Methylcytosine aminohydrolase, EC 3.5.4.1
   5-Methylcytosine + H2O + H+ → Ammonium + Thymine  (cytosol)
   Genes: k141_53_191

19. Nucleoside triphosphate pyrophosphorylase (ditp)
   DITP(4-) + H2O → DIMP C10H12N4O7P + Diphosphate + H+  (cytosol)
   Genes: k141_57_112

20. Nucleoside triphosphate pyrophosphorylase (xtp)
   H2O + XTP → Diphosphate + Xanthosine 5'-phosphate + H+  (cytosol)
   Genes: k141_57_112

21. Nucleoside triphosphate pyrophosphorylase (dgtp)
   DGTP + H2O → DGMP + Diphosphate + H+  (cytosol)
   Genes: k141_57_112

22. Nucleoside triphosphate pyrophosphorylase (gtp)
   GTP + H2O → GMP + Diphosphate + H+  (cytosol)
   Genes: k141_57_112

23. Nucleoside triphosphate pyrophosphorylase (utp)
   H2O + UTP → Diphosphate + UMP + H+  (cytosol)
   Genes: k141_57_112

24. Nucleoside triphosphate pyrophosphorylase (itp)
   H2O + ITP → IMP + Diphosphate + H+  (cytosol)
   Genes: k141_57_112

25. Purine-nucleoside phosphorylase (Guanosine)
   Guanosine + Phosphate → Guanine + Alpha-D-Ribose 1-phosphate  (cytosol)
   Genes: k141_168_8

26. ITP cytidine 5'-phosphotransferase
   Cytidine + ITP → CMP + IDP + H+  (cytosol)
   Genes: k141_159_51

Genes: k141_40_82, k141_148_11, k141_10_105, k141_87_46, k141_128_57, k141_10_54, k141_175_53, k141_168_8, k141_60_36, k141_53_191, k141_57_112, k141_159_51

Subsystem: Nucleotide Metabolism